AGORA2 Enterococcus faecalis HIP11704: Nucleotide interconversion
Organism: Enterococcus faecalis HIP11704
76 reactions and 56 genes.

reaction | equation | compartment | EC | gene rule | PMID
23PDE2: 2,3-Cyclic UMP 3-nucleotidohydrolase | 2,3-cyclic UMP(1-) + H2O → 3-UMP(2-) + H+ | cytosol | 3.1.4.16 | EFHG_RS07310 or WP_002369963.1 | -
23PDE4: 2,3-Cyclic CMP 3-nucleotidohydrolase | 2,3-Cyclic CMP + H2O → 3-cmp + H+ | cytosol | 3.1.4.16 | EFHG_RS07310 or WP_002369963.1 | -
23PDE7: 2,3-Cyclic AMP 3-nucleotidohydrolase | 2,3-Cyclic AMP + H2O → 3-AMP(2-) + H+ | cytosol | 3.1.4.16 | EFHG_RS07310 or WP_002369963.1 | -
23PDE9: 2,3-Cyclic GMP 3-nucleotidohydrolase | 2,3-Cyclic GMP + H2O → 3-GMP + H+ | cytosol | 3.1.4.16 | WP_002369963.1 or EFHG_RS07310 | -
ADK1: Adenylate Kinase | AMP + ATP ⇌ 2 ADP | cytosol | 2.7.4.3 | 565646.5.1625_17.peg | -
ADK3: Adentylate Kinase (GTP) | AMP + GTP ⇌ ADP + GDP | cytosol | 2.7.4.10, 2.7.4.4 | 565646.5.1625_17.peg | -
ADNCYC: Adenylate Cyclase | ATP → 3,5-cyclic AMP(1-) + Diphosphate | cytosol | 4.6.1.1 | EFHG_RS12685 or EFHG_RS12685 | -
ADPRDP: ADPribose Diphosphatase | ADPribose + H2O → AMP + 2 H+ + alpha-D-Ribose 5-phosphate | cytosol | 3.6.1.13 | WP_002356449.1 or EFHG_RS12800 | -
BPNT: 3, 5-Bisphosphate Nucleotidase | H2O + adenosine 3,5-bismonophosphate(4-) → AMP + phosphate | cytosol | 3.1.3.7, 3.1.3.97 | - | -
CYTDK1: ATPcytidine 5-Phosphotransferase | ATP + Cytidine → ADP + CMP + H+ | cytosol | 2.7.1.213, 2.7.1.48 | EFHG_RS15490 or WP_002355702.1 | -
CYTDK2: cytidine kinase (GTP) | Cytidine + GTP → CMP + GDP + H+ | cytosol | 2.7.1.213, 2.7.1.48 | EFHG_RS15490 or WP_002355702.1 | -
CYTK1: Cytidylate Kinase (CMP) | ATP + CMP ⇌ ADP + CDP | cytosol | 2.7.4.14, 2.7.4.25 | EFHG_RS19350 or WP_002357612.1 | -
ADK5: adenylate kinase (CTP) | AMP + CTP ⇌ ADP + CDP | cytosol | - | 565646.5.1625_17.peg | -
NDPK3: Nucleoside-Diphosphate Kinase (ATP:CDP) | ATP + CDP ⇌ ADP + CTP | cytosol | 2.7.4.6 | EFHG_RS06420 or WP_002381321.1 | -
RNTR3: ribonucleoside-triphosphate reductase (CTP) | CTP + Reduced thioredoxin → dCTP + H2O + Oxidized thioredoxin | cytosol | 1.17.4.2 | EFHG_RS13065 | -
ADK8: adenylate kinase (dCTP) | AMP + dCTP ⇌ ADP + dCDP | cytosol | - | 565646.5.1625_17.peg | -
CYTK2: Cytidylate Kinase (dCMP) | ATP + dCMP ⇌ ADP + dCDP | cytosol | 2.7.4.13, 2.7.4.14, 2.7.4.25 | WP_002357612.1 or EFHG_RS19350 | -
NDPK7: Nucleoside-Diphosphate Kinase (ATP:dCDP) | ATP + dCDP ⇌ ADP + dCTP | cytosol | 2.7.4.6 | EFHG_RS06420 or WP_002381321.1 | -
RNDR3: Ribonucleoside-Diphosphate Reductase (CDP) | CDP + Reduced thioredoxin → dCDP + H2O + Oxidized thioredoxin | cytosol | 1.17.4.1 | (EFHG_RS09995 or EFHG_RS19640) and EFHG_RS09985 and EFHG_RS09990 | -
DURIK1: Deoxyuridine Kinase (ATP:Deoxyuridine) | ATP + Deoxyuridine → ADP + dUMP + H+ | cytosol | 2.7.1.145, 2.7.1.21 | (WP_002356618.1 or EFHG_RS12150) or WP_002386031.1 | -
TMDS: Thymidylate Synthase | dUMP + 5,10-Methylenetetrahydrofolate → 7,8-Dihydrofolate + dTMP | cytosol | 2.1.1.45 | 565646.5.2223_20.peg | -
DTMPK: DTMP Kinase | ATP + dTMP → ADP + dTDP | cytosol | 2.7.4.12, 2.7.4.13, 2.7.4.9 | WP_002356366.1 or EFHG_RS13115 | -
ADK10: adenylate kinase (dTTP) | AMP + dTTP ⇌ ADP + dTDP | cytosol | - | 565646.5.1625_17.peg | -
NDPK4: Nucleoside-Diphosphate Kinase (ATP:dTDP) | ATP + dTDP ⇌ ADP + dTTP | cytosol | 2.7.4.6 | EFHG_RS06420 or WP_002381321.1 | -
URIDK3: ATP:dUMP Phosphotransferase | ATP + dUMP ⇌ ADP + dUDP | cytosol | 3.2.1.18 | EFHG_RS12340 or WP_002354915.1 or EFHG_RS08530 or WP_002384153.1 | -
ADK11: adenylate kinase (dUTP) | AMP + dUTP ⇌ ADP + dUDP | cytosol | - | 565646.5.1625_17.peg | -
NDPK6: Nucleoside-Diphosphate Kinase (ATP:dUDP) | ATP + dUDP ⇌ ADP + dUTP | cytosol | 2.7.4.6 | EFHG_RS06420 or WP_002381321.1 | -
DURIPP: Deoxyuridine Phosphorylase | Deoxyuridine + phosphate ⇌ 2-Deoxy-D-ribose 1-phosphate + uracil | cytosol | 2.4.2.1, 2.4.2.2, 2.4.2.3, 2.4.2.4 | (EFHG_RS14340 or EFHG_RS14335) or (EFHG_RS14285 or WP_002356165.1) or (WP_002356180.1 or WP_002359338.1) | -
INSH: Inosine hydrolase | H2O + Inosine → Hypoxanthine + D-ribose | cytosol | 3.2.2.8 | EFHG_RS17680 or WP_002359623.1 | -
HXAND: hypoxanthine dehydrogenase | H2O + Hypoxanthine + NAD+ → H+ + NADH + Xanthine | cytosol | 1.17.1.4 | EFHG_RS12220 or EFHG_RS12220 | -
PUNP7: Purine-Nucleoside Phosphorylase (Xanthosine) | phosphate + xanthosine ⇌ alpha-D-Ribose 1-phosphate + Xanthine | cytosol | 2.4.2.-, 2.4.2.1 | (EFHG_RS14335 or EFHG_RS14340) or (WP_002356180.1 or WP_002359338.1) | -
PUNP1: Purine-Nucleoside Phosphorylase (Adenosine) | Adenosine + phosphate ⇌ Adenine + alpha-D-Ribose 1-phosphate | cytosol | 2.4.2.1 | (EFHG_RS14340 or EFHG_RS14335) or (WP_002359338.1 or WP_002356180.1) | -
ADD: adenine deaminase | Adenine + H2O + H+ → Hypoxanthine + Ammonium | cytosol | 3.5.4.2 | WP_002403224.1 or EFHG_RS20555 | -
NDPK1: Nucleoside-Diphosphate Kinase (ATP:GDP) | ATP + GDP ⇌ ADP + GTP | cytosol | 2.7.4.6 | EFHG_RS06420 or WP_002381321.1 | -
NDPK10: Nucleoside-Diphosphate Kinase (ATP:DIDP) | ATP + dIDP ⇌ ADP + dITP(4-) | cytosol | 2.7.4.6 | WP_002381321.1 | -
NDPK2: Nucleoside-Diphosphate Kinase (ATP:UDP) | ATP + UDP ⇌ ADP + UTP | cytosol | 2.7.4.6 | 565646.5.72_16.peg | -
CTPS1: CTP Synthase (NH3) | ATP + Ammonium + UTP → ADP + CTP + 2 H+ + phosphate | cytosol | 6.3.4.2 | EFHG_RS20915 | -
CYTDK4: UTPcytidine 5-phosphotransferase | Cytidine + UTP → CMP + H+ + UDP | cytosol | 2.7.1.48 | EFHG_RS15490 or WP_002355702.1 | -
RNTR4: ribonucleoside-triphosphate reductase (UTP) | Reduced thioredoxin + UTP → dUTP + H2O + Oxidized thioredoxin | cytosol | 1.17.4.2 | EFHG_RS13065 | -
UTPATPT: Uridine triphosphate:AMP phosphotransferase | AMP + UTP ⇌ ADP + UDP | cytosol | 2.7.4.10 | 565646.5.1625_17.peg | -
NPPH: ATP:nucleoside-phosphate phosphotransferase | ATP + Nucleoside phosphate ⇌ ADP + Nucleoside diphosphate | cytosol | - | WP_002384153.1 or WP_002354915.1 or EFHG_RS12340 or EFHG_RS08530 | -
NTD7: 5-Nucleotidase (AMP) | AMP + H2O → Adenosine + phosphate | cytosol | 3.1.3.5 | WP_002403105.1 | -
ADNK1: Adenosine Kinase | Adenosine + ATP → ADP + AMP + H+ | cytosol | 2.7.1.20, 2.7.1.74 | WP_002358808.1 or EFHG_RS15240 | -
RNDR1: Ribonucleoside-Diphosphate Reductase (ADP) | ADP + Reduced thioredoxin → dADP + H2O + Oxidized thioredoxin | cytosol | 1.17.4.1 | EFHG_RS09985 and (EFHG_RS09995 or EFHG_RS19640) and EFHG_RS09990 | -
ADK7: adenylate kinase (dATP) | AMP + dATP ⇌ ADP + dADP | cytosol | - | 565646.5.1625_17.peg | -
GK2: guanylate kinase (GMPdATP) | dATP + GMP ⇌ dADP + GDP | cytosol | 2.7.4.8 | WP_002384153.1 or EFHG_RS08530 or EFHG_RS12340 or WP_002354915.1 | -
NDPK8: Nucleoside-Diphosphate Kinase (ATP:dADP) | ATP + dADP ⇌ ADP + dATP | cytosol | 2.7.4.6 | EFHG_RS06420 or WP_002381321.1 | -
r0345: ATP:AMP Phosphotransferase Ec:2.7.4.11 | ATP + dAMP(2-) ⇌ ADP + dADP | cytosol | 2.7.4.11 | WP_002356223.1 or EFHG_RS14525 | -
RNDR2: Ribonucleoside-Diphosphate Reductase (GDP) | GDP + Reduced thioredoxin → dGDP + H2O + Oxidized thioredoxin | cytosol | 1.17.4.1 | (EFHG_RS19640 or EFHG_RS09995) and EFHG_RS09985 and EFHG_RS09990 | -
ADK9: adenylate kinase (dGTP) | AMP + dGTP ⇌ ADP + dGDP | cytosol | - | 565646.5.1625_17.peg | -
DGK1: Deoxyguanylate Kinase (dGMP:ATP) | ATP + dGMP ⇌ ADP + dGDP | cytosol | 2.7.4.12, 2.7.4.13, 2.7.4.8 | (WP_002384153.1 or EFHG_RS08530 or WP_002354915.1 or EFHG_RS12340) or (WP_002384153.1 or EFHG_RS08530 or EFHG_RS12340 or WP_002354915.1) | -
NDPK5: Nucleoside-Diphosphate Kinase (ATP:dGDP) | ATP + dGDP ⇌ ADP + dGTP | cytosol | 2.7.4.6 | EFHG_RS06420 or WP_002381321.1 | -
NTPTP1: Nucleoside triphosphate tripolyhydrolase | dGTP + H2O → Deoxyguanosine + triphosphate(5-) | cytosol | 3.1.5.1 | WP_002357101.1 | -
r0456: ATP:Deoxyguanosine 5-Phosphotransferase | ATP + Deoxyguanosine → ADP + dGMP + H+ | cytosol | 2.7.1.113 | (EFHG_RS15840 and (EFHG_RS15840 or WP_002355594.1)) or EFHG_RS15840 | -
NTD8: 5-Nucleotidase (dGMP) | dGMP + H2O → Deoxyguanosine + phosphate | cytosol | 3.1.3.5, 3.1.3.89 | WP_002403105.1 | -
ADK2: adenylate kinase (Inorganic triphosphate) | AMP + triphosphate(5-) ⇌ ADP + Diphosphate | cytosol | 2.7.4.3 | WP_002356223.1 or EFHG_RS14525 | -
RNDR4: Ribonucleoside-Diphosphate Reductase (UDP) | Reduced thioredoxin + UDP → dUDP + H2O + Oxidized thioredoxin | cytosol | 1.17.4.1 | EFHG_RS09990 and (EFHG_RS19640 or EFHG_RS09995) and EFHG_RS09985 | -
RNTR1: ribonucleoside-triphosphate reductase (ATP) | ATP + Reduced thioredoxin → dATP + H2O + Oxidized thioredoxin | cytosol | 1.17.4.2 | EFHG_RS13065 | -
RNTR2: ribonucleoside-triphosphate reductase (GTP) | GTP + Reduced thioredoxin → dGTP + H2O + Oxidized thioredoxin | cytosol | 1.17.4.2 | EFHG_RS13065 | -
SADT: Sulfate Adenylyltransferase | ATP + H+ + sulfate → 5-adenylyl sulfate(2-) + Diphosphate | cytosol | 2.7.7.4 | 565646.5.1951_11.peg | -
TMDK1: Thymidine Kinase (ATP:Thymidine) | ATP + Thymidine → ADP + dTMP + H+ | cytosol | 2.7.1.145, 2.7.1.21 | (WP_002356618.1 or EFHG_RS12150) or WP_002386031.1 | -
UMPK: UMP Kinase | ATP + UMP ⇌ ADP + UDP | cytosol | 2.7.4.14, 2.7.4.22, 2.7.4.4 | (WP_002356223.1 or EFHG_RS14525) or (WP_002384153.1 or EFHG_RS08530 or WP_002354915.1 or EFHG_RS12340) | -
ADSS: Adenylosuccinate Synthase | L-aspartate + GTP + IMP → N6-(1,2-Dicarboxyethyl)-AMP + GDP + 2 H+ + phosphate | cytosol | 6.3.4.4 | 565646.5.1473.peg | -
CYTDK3: ITPcytidine 5-phosphotransferase | Cytidine + ITP(3-) → CMP + H+ + IDP(3-) | cytosol | 2.7.4.14 | WP_002357612.1 or EFHG_RS19350 | -
NDPK9: Nucleoside-Diphosphate Kinase (ATP:IDP) | ATP + IDP(3-) ⇌ ADP + ITP(3-) | cytosol | 2.7.4.6 | EFHG_RS06420 or WP_002381321.1 | -
DADA: Deoxyadenosine Deaminase | 2-deoxyadenosine + H2O + H+ → Deoxyinosine + Ammonium | cytosol | 3.5.4.4 | EFHG_RS14275 or WP_002370645.1 | -
DADNK: Deoxyadenosine Kinase | ATP + 2-deoxyadenosine → ADP + dAMP(2-) + H+ | cytosol | 2.7.1.145, 2.7.1.74, 2.7.1.76 | EFHG_RS15840 and (WP_002355594.1 or EFHG_RS15840) | -
NTD6: 5-Nucleotidase (dAMP) | dAMP(2-) + H2O → 2-deoxyadenosine + phosphate | cytosol | 3.1.3.5, 3.1.3.89 | WP_002403105.1 | -
GK1: Guanylate Kinase (GMP:ATP) | ATP + GMP ⇌ ADP + GDP | cytosol | 2.7.4.8 | (WP_002384153.1 or EFHG_RS08530 or WP_002354915.1 or EFHG_RS12340) or (EFHG_RS12340 or WP_002354915.1 or EFHG_RS08530 or WP_002384153.1) | -
GMPR: GMP Reductase | GMP + 2 H+ + NADPH → IMP + NADP+ + Ammonium | cytosol | 1.7.1.7 | 565646.5.1198.peg | -
IMPD: IMP Dehydrogenase | H2O + IMP + NAD+ → H+ + NADH + Xanthosine 5-phosphate | cytosol | 1.1.1.205 | 565646.5.1571_19.peg or 565646.5.2724_19.peg | -
GMPS2: GMP Synthase | ATP + L-glutamine + H2O + Xanthosine 5-phosphate → AMP + L-glutamate + GMP + 2 H+ + Diphosphate | cytosol | 6.3.5.2 | 565646.5.1422_17.peg | -
NTD9: 5-Nucleotidase (GMP) | GMP + H2O → Guanosine + phosphate | cytosol | 3.1.3.5 | WP_002403105.1 | -
GNNUC: Guanosine ribohydrolase | Guanosine + H2O → Guanine + D-ribose | cytosol | 3.2.2.1 | WP_002359623.1 or EFHG_RS17680 | -
NTD10: 5-Nucleotidase (XMP) | H2O + Xanthosine 5-phosphate → phosphate + xanthosine | cytosol | 3.1.3.5 | WP_002403105.1 | -
XTSNH: Xanthosine hydrolase | H2O + xanthosine → D-ribose + Xanthine | cytosol | 3.2.2.8 | WP_002359623.1 or EFHG_RS17680 | -